# Valine, leucine and isoleucine biosynthesis - Burkholderia thailandensis MSMB59
KEGG pathway btv00290
Organism: Burkholderia thailandensis MSMB59 (Prokaryotes > Bacteria > Betaproteobacteria > Burkholderia)
The steps and any description are KEGG's general ones. This genome's genes are matched to them by orthology.
Only part of this genome's gene assignments is listed here.
Class: Metabolism > Amino acid metabolism

Valine/isoleucine biosynthesis, pyruvate => valine / 2-oxobutanoate => isoleucine (module M00019, complete in this genome)
(1) Pyruvate => (S)-2-Acetolactate. (S)-2-Acetolactate + CO2 <=> 2 Pyruvate (R00226, EC 2.2.1.6). Catalysed by acetolactate synthase I/II/III large subunit: BTHA_4595; acetolactate synthase I/III small subunit: ilvN (BTHA_2865).
(2) (S)-2-Acetolactate <=> 3-Hydroxy-3-methyl-2-oxobutanoic acid (R05071, EC 1.1.1.86). Catalysed by ketol-acid reductoisomerase: ilvC (BTHA_2864), BTHA_5380.
(3) 3-Hydroxy-3-methyl-2-oxobutanoic acid <=> (R)-2,3-Dihydroxy-3-methylbutanoate. (R)-2,3-Dihydroxy-3-methylbutanoate + NADP+ <=> 3-Hydroxy-3-methyl-2-oxobutanoic acid + NADPH + H+ (R04440, EC 1.1.1.86). Catalysed by ketol-acid reductoisomerase: ilvC, BTHA_5380.
  Alternative to steps 2-3: (S)-2-Acetolactate => (R)-2,3-Dihydroxy-3-methylbutanoate. (R)-2,3-Dihydroxy-3-methylbutanoate + NADP+ <=> (S)-2-Acetolactate + NADPH + H+ (R04439, EC 1.1.1.86). Catalysed by ketol-acid reductoisomerase: ilvC, BTHA_5380.
(4) (R)-2,3-Dihydroxy-3-methylbutanoate => 3-Methyl-2-oxobutanoic acid. (R)-2,3-Dihydroxy-3-methylbutanoate <=> 3-Methyl-2-oxobutanoic acid + H2O (R04441, EC 4.2.1.9). Catalysed by dihydroxy-acid dehydratase: ilvD (BTHA_3081).
(5) 3-Methyl-2-oxobutanoic acid => L-Valine. L-Valine + 2-Oxoglutarate <=> 3-Methyl-2-oxobutanoic acid + L-Glutamate (R01214, EC 2.6.1.42). Catalysed by branched-chain amino acid aminotransferase: ilvE (BTHA_3261), ilvE (BTHA_4523).
(6) New starting compound: 2-Oxobutanoate => (S)-2-Aceto-2-hydroxybutanoate. Pyruvate + 2-Oxobutanoate <=> (S)-2-Aceto-2-hydroxybutanoate + CO2 (R08648, EC 2.2.1.6). Catalysed by acetolactate synthase I/II/III large subunit: BTHA_4595; acetolactate synthase I/III small subunit: ilvN.
(7) (S)-2-Aceto-2-hydroxybutanoate <=> (R)-3-Hydroxy-3-methyl-2-oxopentanoate (R05069, EC 1.1.1.86). Catalysed by ketol-acid reductoisomerase: ilvC, BTHA_5380.
(8) (R)-3-Hydroxy-3-methyl-2-oxopentanoate <=> (R)-2,3-Dihydroxy-3-methylpentanoate. (R)-2,3-Dihydroxy-3-methylpentanoate + NADP+ <=> (R)-3-Hydroxy-3-methyl-2-oxopentanoate + NADPH + H+ (R05068, EC 1.1.1.86). Catalysed by ketol-acid reductoisomerase: ilvC, BTHA_5380.
(9) (R)-2,3-Dihydroxy-3-methylpentanoate => (S)-3-Methyl-2-oxopentanoic acid. (R)-2,3-Dihydroxy-3-methylpentanoate <=> (S)-3-Methyl-2-oxopentanoic acid + H2O (R05070, EC 4.2.1.9). Catalysed by dihydroxy-acid dehydratase: ilvD.
(10) (S)-3-Methyl-2-oxopentanoic acid => L-Isoleucine. L-Isoleucine + 2-Oxoglutarate <=> (S)-3-Methyl-2-oxopentanoic acid + L-Glutamate (R02199, EC 2.6.1.42). Catalysed by branched-chain amino acid aminotransferase: ilvE.

Leucine biosynthesis, 2-oxoisovalerate => 2-oxoisocaproate (module M00432, complete in this genome)
(1) 3-Methyl-2-oxobutanoic acid + Acetyl-CoA => alpha-Isopropylmalate. alpha-Isopropylmalate + CoA <=> Acetyl-CoA + 3-Methyl-2-oxobutanoic acid + H2O (R01213, EC 2.3.3.13). Catalysed by 2-isopropylmalate synthase: leuA (BTHA_2861), leuA (BTHA_3523).
(2) alpha-Isopropylmalate <=> (2R,3S)-3-Isopropylmalate. alpha-Isopropylmalate <=> 2-Isopropylmaleate + H2O (R03968, EC 4.2.1.33). Catalysed by 3-isopropylmalate/(R)-2-methylmalate dehydratase large subunit: leuC (BTHA_4422); 3-isopropylmalate/(R)-2-methylmalate dehydratase small subunit: leuD (BTHA_4420). Then: (2R,3S)-3-Isopropylmalate <=> 2-Isopropylmaleate + H2O (R04001, EC 4.2.1.33). Catalysed by 3-isopropylmalate/(R)-2-methylmalate dehydratase large subunit: leuC; 3-isopropylmalate/(R)-2-methylmalate dehydratase small subunit: leuD.
(3) (2R,3S)-3-Isopropylmalate => 4-Methyl-2-oxopentanoate. (2R,3S)-3-Isopropylmalate + NAD+ <=> (2S)-2-Isopropyl-3-oxosuccinate + NADH + H+ (R04426, EC 1.1.1.85). Catalysed by 3-isopropylmalate dehydrogenase: leuB (BTHA_4419). Then: 4-Methyl-2-oxopentanoate + CO2 <=> (2S)-2-Isopropyl-3-oxosuccinate (R01652). Non-enzymatic.

Isoleucine biosynthesis, pyruvate => 2-oxobutanoate (module M00535, partly present)
(1) Pyruvate => (R)-2-Methylmalate. Reaction R07399.
(2) (R)-2-Methylmalate => 2-Methylmaleate. (R)-2-Methylmalate <=> 2-Methylmaleate + H2O (R03896, EC 4.2.1.35). Catalysed by 3-isopropylmalate/(R)-2-methylmalate dehydratase large subunit: leuC; 3-isopropylmalate/(R)-2-methylmalate dehydratase small subunit: leuD.
(3) 2-Methylmaleate => D-erythro-3-Methylmalate. 2-Methylmaleate + H2O <=> D-erythro-3-Methylmalate (R03898, EC 4.2.1.35). Catalysed by 3-isopropylmalate/(R)-2-methylmalate dehydratase large subunit: leuC; 3-isopropylmalate/(R)-2-methylmalate dehydratase small subunit: leuD.
(4) D-erythro-3-Methylmalate => 2-Oxobutanoate. 2-Oxobutanoate + CO2 + NADH + H+ <=> D-erythro-3-Methylmalate + NAD+ (R00994, EC 1.1.1.85). Catalysed by 3-isopropylmalate dehydrogenase: leuB.

Further reactions
  L-Threonine => 2-Oxobutanoate. L-Threonine <=> 2-Oxobutanoate + Ammonia (R00996, EC 4.3.1.19). Catalysed by threonine dehydratase: psdht (BTHA_1922), ilvA (BTHA_3433), ilvA (BTHA_4007).
  3-Methyl-2-oxobutanoic acid <=> L-Valine. L-Valine + Pyruvate <=> 3-Methyl-2-oxobutanoic acid + L-Alanine (R01215, EC 2.6.1.66). Catalysed by alanine-synthesizing transaminase: BTHA_2028.
  L-Leucine <=> 4-Methyl-2-oxopentanoate. L-Leucine + 2-Oxoglutarate <=> 4-Methyl-2-oxopentanoate + L-Glutamate (R01090, EC 2.6.1.42). Catalysed by branched-chain amino acid aminotransferase: ilvE.

Modules complete in this genome
  Valine/isoleucine biosynthesis, pyruvate => valine / 2-oxobutanoate => isoleucine (M00019)
  Isoleucine biosynthesis, threonine => 2-oxobutanoate => isoleucine (M00570)
  Leucine biosynthesis, 2-oxoisovalerate => 2-oxoisocaproate (M00432)
